One subsystem of phaeogem Thalassiosira pseudonana, a genome-scale metabolic model of Thalassiosira pseudonana: 6 reactions and 13 genes.

- CoA + acetate + ATP ⇌ acetyl-CoA + diphosphate + AMP in the cytosol. acetyl-coenzyme a synthetase, encoded by (THAPSDRAFT_34187) or (THAPSDRAFT_270246) or (THAPSDRAFT_13156) or (THAPSDRAFT_25572).
- pyruvate + CoA + 2 an oxidized ferredoxin [iron-sulfur] cluster ⇌ acetyl-CoA + CO2 + 2 a reduced ferredoxin [iron-sulfur] cluster + H+ in the cytosol. pyruvate oxidoreductase, encoded by THAPSDRAFT_31316 and THAPSDRAFT_260841.
- a tetrahydrofolate + ATP + formate → an N10-formyltetrahydrofolate + ADP + phosphate in the cytosol. formate-tetrahydrofolate ligase, encoded by (THAPSDRAFT_33000) or (THAPSDRAFT_1057).
- a 5,10-methenyltetrahydrofolate + H2O ⇌ an N10-formyltetrahydrofolate + H+ in the cytosol. 5, 10-methylenetetrahydrofolate dehydrogenase, encoded by (THAPSDRAFT_33000) or (THAPSDRAFT_1057) or (THAPSDRAFT_34399).
- glycine + a tetrahydrofolate + NAD+ ⇌ a 5,10-methylenetetrahydrofolate + ammonium + CO2 + NADH in the cytosol. glycine decarboxylase p-protein, encoded by (THAPSDRAFT_36208) or (THAPSDRAFT_28521) or (THAPSDRAFT_39799).
- NADP+ + a 5,10-methylenetetrahydrofolate ⇌ a 5,10-methenyltetrahydrofolate + NADPH in the cytosol. 5, 10-methylenetetrahydrofolate dehydrogenase, encoded by (THAPSDRAFT_33000) or (THAPSDRAFT_1057) or (THAPSDRAFT_31412) or (THAPSDRAFT_34399).

Subsystem: reductive glycine pathway of autotrophic CO2 fixation